Squalene and cholesterol synthesis in Escherichia coli MP021017 3
Subsystem of AGORA2 Escherichia coli MP021017 3, a genome-scale metabolic model of Escherichia coli MP021017 3, version 2.01. It holds 4 reactions and 8 genes.

- (R)-5-Diphosphomevalonate + ATP => ADP + Carbon dioxide + Isopentenyl diphosphate + hydrogenphosphate in the cytosol. Diphosphomevalonate Decarboxylase, Cytosol, encoded by WP_000137657.1. MetaNetX MNXR68753.
- Isopentenyl diphosphate <=> Dimethylallyl diphosphate in the cytosol. Isopentenyl-Diphosphate D-Isomerase (EC 5.3.3.2), encoded by ECMP0210173_RS17530 or WP_001192790.1. Rhea 23287; KEGG R01123; MetaNetX MNXR100796.
- Farnesyl diphosphate <=> alpha-Farnesene + Diphosphate in the cytosol. (2E,6E)-farnesyl-diphosphate diphosphate-lyase(alpha-farnesene-forming), encoded by ECMP0210173_RS13960 or WP_001410642.1.
- ATP + (R)-mevalonate => (R)-5-phosphonatomevalonate(3-) + ADP + proton in the cytosol. Mevalonate Kinase (ATP) Cytosol, encoded by ECMP0210173_RS26985 or ECMP0210173_RS00720 or WP_001408458.1. MetaNetX MNXR3507.

Genes: WP_000137657.1, ECMP0210173_RS13960, WP_001410642.1, ECMP0210173_RS17530, WP_001192790.1, ECMP0210173_RS26985, ECMP0210173_RS00720, WP_001408458.1